Organism: Bos taurus
Category: Metabolite Pathway / Metabolic
Propagated by homology from SMP0018720

## Reactions
1. NADH + Dihydroxyacetone phosphate + Hydrogen Ion => NAD + Glycerol 3-phosphate; catalyst: Glycerol-3-phosphate dehydrogenase [NAD(+)], cytoplasmic (GPD1)
2. Stearoyl-CoA + Glycerol 3-phosphate => Coenzyme A + LPA(18:0/0:0); catalyst: Dihydroxyacetone phosphate acyltransferase (GNPAT)
3. Transport: LPA(18:0/0:0) [Mitochondrial Outer Membrane] => LPA(18:0/0:0) [Endoplasmic Reticulum Membrane]
4. LPA(18:0/0:0) + alpha-Linolenoyl-CoA => Coenzyme A + PA(18:0/18:3(9Z,12Z,15Z)); catalyst: 1-acyl-sn-glycerol-3-phosphate acyltransferase alpha (AGPAT1)
5. PA(18:0/18:3(9Z,12Z,15Z)) + Water => DG(18:0/18:3(9Z,12Z,15Z)/0:0) + Phosphate; catalyst: Lipin 1 (LPIN1)
6. Eicosanoyl-CoA + DG(18:0/18:3(9Z,12Z,15Z)/0:0) => Coenzyme A + TG(18:0/18:3(9Z,12Z,15Z)/20:0); catalyst: Diacylglycerol O-acyltransferase 1 (DGAT1)

## Linked pathways
Glycolysis via Dihydroxyacetone phosphate

## Proteins
Glycerol-3-phosphate dehydrogenase [NAD(+)], cytoplasmic (GPD1, Q5EA88); Dihydroxyacetone phosphate acyltransferase (GNPAT, A4IF87); Lipin 1 (LPIN1, E1BPE8); Diacylglycerol O-acyltransferase 1 (DGAT1, Q8MK44); 1-acyl-sn-glycerol-3-phosphate acyltransferase alpha (AGPAT1, Q95JH2)

## Metabolites
Coenzyme A; DG(18:0/18:3(9Z,12Z,15Z)/0:0); Dihydroxyacetone phosphate; Eicosanoyl-CoA; Glycerol 3-phosphate; Hydrogen Ion; LPA(18:0/0:0); NAD; NADH; PA(18:0/18:3(9Z,12Z,15Z)); Phosphate; Stearoyl-CoA; TG(18:0/18:3(9Z,12Z,15Z)/20:0); Water; alpha-Linolenoyl-CoA

## Description
A triglyceride (TG, triacylglycerol, TAG, or triacylglyceride) is an ester derived from glycerol and three fatty acids. Triglycerides are the main constituents of body fat in humans and other animals, as well as vegetable fat. They are also present in the blood to enable the bidirectional transference of adipose fat and blood glucose from the liver, and are a major component of human skin oils (Wikipedia). De novo biosynthesis of triglycerides is also known as the phosphatidic acid pathway, and it is mainly associated with the liver and adipose tissue. All membrane-localized enzymes are coloured dark green in the image. First, dihydroxyacetone phosphate (or glycerone phosphate) from glycolysis is used by the cytosolic enzyme glycerol-3-phosphate dehydrogenase [NAD(+)] to synthesize sn-glycerol 3-phosphate. Second, the mitochondrial outer membrane enzyme glycerol-3-phosphate acyltransferase esterifies an acyl-group to the sn-1 position of sn-glycerol 3-phosphate to form 1-acyl-sn-glycerol 3-phosphate (lysophosphatidic acid or LPA). The next three steps are localized to the endoplasmic reticulum membrane. The enzyme 1-acyl-sn-glycerol-3-phosphate acyltransferase converts LPA into phosphatidic acid (1,2-diacyl-sn-glycerol 3-phosphate) by esterifying an acyl-group to the sn-2 position of the glycerol backbone. Next, magnesium-dependent phosphatidate phosphatase catalyzes the conversion of phosphatidic acid into diacylglycerol. Last, the enzyme diacylglycerol O-acyltransferase synthesizes triacylglycerol from diacylglycerol and a fatty acyl-CoA.

## References
PMID 8944226, PMID 16305752, PMID 11860120, PMID 19393038, PMID 11827942, PMID 12077321

Pathway: De Novo Triacylglycerol Biosynthesis TG(18:0/18:3(9Z,12Z,15Z)/20:0) (SMP0074659, PW075675)